L_lactis_310 (DriesClose/Validation-PaRMMoSaHN): BAI-PWY
Organism: an organism or community that the file does not name
6 reactions and 2 genes.

- NAD + Lithocholate <=> H+ + NADH + 3-Oxo-5beta-cholanate in the cytosol. 3alpha-Hydroxy-5beta-cholanate:NAD+ oxidoreductase (EC 1.1.1.52), encoded by MAHDIM_05655.
- NAD + Cholate <=> H+ + NADH + (5beta,7alpha,12alpha)-7,12-dihydroxy-3-oxocholan-24-oate in the cytosol. 3,7,12-trioxo-5beta-cholanate dehydrogenase (EC 1.1.1.52), encoded by MAHDIM_05655.
- H+ + NADH + 12-alpha-hydroxy-3 oxochol-4-enoate => NAD + (5beta,12alpha)-12-hydroxy-3-oxocholan-24-oate in the cytosol. rxn43871_c0 (EC 1.3.1.114), encoded by MAHDIM_01915.
- NAD + Deoxycholate <=> H+ + NADH + (5beta,12alpha)-12-hydroxy-3-oxocholan-24-oate in the cytosol. 3alpha-hydroxycholanate dehydrogenase (NAD+) utilizing DCA, encoded by MAHDIM_05655.
- NAD [cytosol] + Cholate [extracellular space] <=> H+ [cytosol] + NADH [cytosol] + (5beta,7alpha,12alpha)-7,12-dihydroxy-3-oxocholan-24-oate [extracellular space]. 3-alpha hydroxysteroid dehydrogenase, NAD+ dependent (EC 1.1.1.52), encoded by MAHDIM_05655.
- H+ + NADH + 3-oxochol-4-en-24-oate-c0 => NAD + 3-Oxo-5beta-cholanate in the cytosol. 3-dehydro-bile acid Δ4,6-reductase (EC 1.3.1.114), encoded by MAHDIM_01915.

Genes: MAHDIM_05655, MAHDIM_01915